# Cardiolipin Biosynthesis CL(14:1(11Z)/15:0/18:1(9Z)/23:1(11Z)) (PW009782)

Organism: Saccharomyces cerevisiae S288C
Source: YMDB

## Reactions of these enzymes among the pathway's metabolites
1. PA(14:1(11Z)/15:0) + Hydrogen Ion + Cytidine triphosphate => Pyrophosphate + CDP-DG(14:1(11Z)/15:0); enzyme: Phosphatidate cytidylyltransferase (CDS1), Phosphatidate cytidylyltransferase, mitochondrial (TAM41)
2. CDP-DG(14:1(11Z)/15:0) + Glycerol 3-phosphate => PGP(16:0/16:0) + Hydrogen Ion + Cytidine monophosphate; enzyme: CDP-diacylglycerol--glycerol-3-phosphate 3-phosphatidyltransferase (PGS1)
3. PGP(16:0/16:0) + water => phosphate + PG(16:0/16:0); enzyme: Phosphatidylglycerophosphatase GEP4, mitochondrial (GEP4)
4. PG(16:0/16:0) + CDP-DG(18:1(9Z)/23:1(11Z)) => Cytidine monophosphate + Hydrogen Ion + CL(14:1(11Z)/15:0/18:1(9Z)/23:1(11Z)); enzyme: Cardiolipin synthase (CRD1)
5. CL(14:1(11Z)/15:0/18:1(9Z)/23:1(11Z)) => 1-MLCL(0:0/16:0/16:0/16:0); enzyme: Cld1p (N1P9W4)
6. 2-MLCL(16:0/16:0/16:0/0:0) => CL(14:1(11Z)/15:0/18:1(9Z)/23:1(11Z)); enzyme: Taz1p (N1NWI7)

## Proteins
Probable 1-acyl-sn-glycerol-3-phosphate acyltransferase (SLC1, YDL052C, P33333); Glycerol-3-phosphate O-acyltransferase 1 (GPT1, YBL011W, P32784); Glycerol-3-phosphate O-acyltransferase 2 (GPT2, YKR067W, P36148); Lysophospholipid acyltransferase (ALE1, YOR175C, Q08548); CDP-diacylglycerol--glycerol-3-phosphate 3-phosphatidyltransferase (PGS1, YCL004W, P25578); Phosphatidate cytidylyltransferase (CDS1, YBR029C, P38221); Cardiolipin synthase (CRD1, YDL142C, Q07560); Lipase 5 (TGL5, YOR081C, Q12043); Lipase 4 (TGL4, YKR089C, P36165); Phosphatidylglycerophosphatase GEP4, mitochondrial (GEP4, YHR100C, P38812); Taz1p (N1NWI7); Cld1p (N1P9W4); Mitochondrial distribution and morphology protein 35 (MDM35, YKL053C-A, O60200); Mitochondrial distribution and morphology protein 10 (MDM10, YAL010C, P18409); Maintenance of mitochondrial morphology protein 1 (MMM1, YLL006W, P41800); Mitochondrial distribution and morphology protein 34 (MDM34, YGL219C, P53083); Phosphatidate cytidylyltransferase, mitochondrial (TAM41, YGR046W, P53230); Protein UPS1, mitochondrial (UPS1, YLR193C, Q05776); Lysophosphatidic acid:oleoyl-CoA acyltransferase 1 (LOA1, YPR139C, Q06508); Mitochondrial distribution and morphology protein 12 (MDM12, YOL009C, Q92328)

## Metabolites
Coenzyme A; Glycerol 3-phosphate; Pyrophosphate; LPA(16:0/0:0); Cytidine triphosphate; Palmityl-CoA; Dihydroxyacetone phosphate; Cytidine monophosphate; NADPH; NADP; hexadec-2-enoyl-CoA; palmitoyl-CoA; hydron; water; phosphate; PA(16:0/16:1(9Z)); CL(14:1(11Z)/15:0/18:1(9Z)/23:1(11Z)); 1-MLCL(0:0/16:0/16:0/16:0); 2-MLCL(16:0/16:0/16:0/0:0); CDP-DG(14:1(11Z)/15:0); CDP-DG(18:1(9Z)/23:1(11Z)); PA(14:1(11Z)/15:0); PGP(16:0/16:0); PG(16:0/16:0); Glycerone phosphate